Anaplerotic Reactions in Escherichia coli str. K-12 substr. MG1655
Subsystem of iJO1366 (dn8-bit/Muacc), a genome-scale metabolic model of Escherichia coli str. K-12 substr. MG1655. It holds 8 reactions and 10 genes.

- Isocitrate => Glyoxylate + Succinate in the cytoplasm. Isocitrate lyase (EC 4.1.3.1), encoded by aceA.
- H2O + Acetyl-CoA + Glyoxylate => H+ + CoA + L-Malate in the cytoplasm. malate synthase (EC 4.1.3.2), encoded by aceB or glcB.
- NADP+ + L-Malate => Pyruvate + NADPH + CO2 in the cytoplasm. malic enzyme (NADP) (EC 1.1.1.40), encoded by maeB.
- NAD+ + L-Malate => Pyruvate + NADH + CO2 in the cytoplasm. malic enzyme (NAD) (EC 1.1.1.38), encoded by maeA.
- Diphosphate + H2O => H+ + 2 Phosphate in the cytoplasm. inorganic diphosphatase (EC 3.6.1.1), encoded by (umpG or ppa) or ppx.
- Inorganic triphosphate + H2O => Diphosphate + H+ + Phosphate in the cytoplasm. inorganic triphosphatase (EC 3.6.1.1), encoded by ppx or umpG.
- H2O + CO2 + Phosphoenolpyruvate => H+ + Oxaloacetate + Phosphate in the cytoplasm. phosphoenolpyruvate carboxylase (EC 4.1.1.31), encoded by ppc.
- Oxaloacetate + ATP => CO2 + Phosphoenolpyruvate + ADP in the cytoplasm. phosphoenolpyruvate carboxykinase (EC 4.1.1.49), encoded by pck.

Genes: maeB, maeA, aceA, ppc, umpG, ppa, ppx, aceB, glcB, pck